SRR9222191.asm1 (Gibbons-Lab/2021_microbiome_course_data): Fatty Acid Metabolism
Organism: an organism or community that the file does not name
12 reactions and 3 genes.
The model file names no subsystems; reactions are grouped by the subsystem or pathway that their identifiers have in BiGG, VMH, KEGG or MetaCyc, so a group may be only a fragment of its pathway.

reaction | equation | compartment | EC | gene rule | PMID
Stearoyl CoA desaturase  n C180CoA   n C181CoA | H+ + NADPH + O2 + Stearoyl-CoA (n-C18:0CoA) => 2 H2O + NADP+ + Octadecenoyl-CoA (n-C18:1CoA) | cytosol | 1.14.19.1 | - | -
Fatty acid  CoA ligase  tetradecenoate | ATP + CoA + Tetradecenoate (n-C14:1) => AMP + Diphosphate + Tetradecenoyl-CoA (n-C14:1CoA) | cytosol | 6.2.1.3 | k79_71_63 | -
FAO11 | ATP + 8 CoA + 6 FAD + 7 H2O + Hexadecenoate (n-C16:1) + 7 NAD+ => 8 Acetyl-CoA + AMP + 6 FADH2 + 7 H+ + 7 NADH + Diphosphate | cytosol | - | - | -
Fatty acid synthase  n C80   lumped reaction | Acetyl-CoA + 8 H+ + 3 Malonyl CoA + 6 NADPH => 3 CO2 + 4 CoA + 2 H2O + 6 NADP+ + Octanoate (n-C8:0) | cytosol | 2.3.1.85 | k79_132_23 | -
Fatty acid synthase  n C100 | 3 H+ + Malonyl CoA + 2 NADPH + Octanoate (n-C8:0) => CO2 + CoA + Decanoate (n-C10:0) + H2O + 2 NADP+ | cytosol | 2.3.1.85 | k79_132_23 | -
Fatty acid synthase  n C120 | Decanoate (n-C10:0) + 3 H+ + Malonyl CoA + 2 NADPH => CO2 + CoA + Dodecanoate (n-C12:0) + H2O + 2 NADP+ | cytosol | 2.3.1.85 | k79_132_23 | -
Fatty acid synthase  n C140 | Dodecanoate (n-C12:0) + 3 H+ + Malonyl CoA + 2 NADPH => CO2 + CoA + H2O + 2 NADP+ + Tetradecanoate (n-C14:0) | cytosol | 2.3.1.85 | k79_132_23 or k79_73_53 | -
Fatty acid synthase  n C160 | 3 H+ + Malonyl CoA + 2 NADPH + Tetradecanoate (n-C14:0) => CO2 + CoA + H2O + Hexadecanoate (n-C16:0) + 2 NADP+ | cytosol | 2.3.1.85 | k79_132_23 | -
Fatty acid synthase  n C180 | 3 H+ + Hexadecanoate (n-C16:0) + Malonyl CoA + 2 NADPH => CO2 + CoA + H2O + 2 NADP+ + Octadecanoate (n-C18:0) | cytosol | 2.3.1.85 | k79_132_23 | -
Fatty acid synthase  n C181 | 4 H+ + Hexadecanoate (n-C16:0) + Malonyl CoA + 3 NADPH + O2 => CO2 + CoA + 3 H2O + 3 NADP+ + Octadecenoate (n-C18:1) | cytosol | - | k79_132_23 | -
Fatty acid synthase  n C161 | 4 H+ + Malonyl CoA + 3 NADPH + O2 + Tetradecanoate (n-C14:0) => CO2 + CoA + 3 H2O + Hexadecenoate (n-C16:1) + 3 NADP+ | cytosol | - | k79_132_23 | -
Long-Chain-Fatty-Acid Coenzyme A Ligase | ATP + CoA + Dodecanoate (n-C12:0) => AMP + Dodecanoyl-CoA (n-C12:0CoA) + Diphosphate | cytosol | - | k79_71_63 | -